One subsystem of CG (cumbof/muODE), a genome-scale metabolic model of an organism or community that the file does not name: 19 reactions and 25 genes.

reaction | equation | compartment | EC | gene rule | PMID
ATP phosphohydrolase (protein-secreting) | H2O + ATP => Phosphate + H+ + ADP | cytosol | 7.1.2.2 | CP102272_1_4922 or CP102272_1_5289 or CP102272_1_5305 or CP102272_1_1935 or CP102272_1_3047 or CP102272_1_3669 or CP102272_1_3867 or CP102272_1_3913 or CP102272_1_4427 or CP102272_1_4473 or CP102272_1_4523 or CP102272_1_4525 or CP102272_1_4739 or CP102272_1_4900 or CP102272_1_4918 or CP102272_1_5247 or CP102272_1_5442 or CP102272_1_5491 or CP102272_1_654 or CP102272_1_8 or CP102272_1_914 | -
ATP:2'-deoxy-5-hydroxymethylcytidine-5'-diphosphate phosphotransferase | ATP + 2'-Deoxy-5-hydroxymethylcytidine-5'-diphosphate <=> ADP + 2'-Deoxy-5-hydroxymethylcytidine-5'-triphosphate | cytosol | 2.7.4.6 | CP102272_1_4751 | -
ATP:UDP phosphotransferase | ATP + UDP <=> ADP + UTP | cytosol | 2.7.4.6 | CP102272_1_4751 | -
ATP:GDP phosphotransferase | ATP + GDP <=> ADP + GTP | cytosol | 2.7.4.6 | CP102272_1_4751 | -
ATP:nucleoside-diphosphate phosphotransferase | ATP + NDP <=> ADP + NTP | cytosol | 2.7.4.6 | CP102272_1_4751 | -
ATP:CDP phosphotransferase | ATP + CDP <=> ADP + CTP | cytosol | 2.7.4.6 | CP102272_1_4751 | -
ATP:IDP phosphotransferase | ATP + IDP <=> ADP + ITP | cytosol | 2.7.4.6 | CP102272_1_4751 | -
ATP:dTDP phosphotransferase | ATP + dTDP <=> ADP + TTP | cytosol | 2.7.4.6 | CP102272_1_4751 | -
ATP:dIDP phosphotransferase | ATP + dIDP <=> ADP + dITP | cytosol | 2.7.4.6 | CP102272_1_4751 | -
ATP:deoxynucleoside-phosphate phosphotransferase | ATP + Deoxynucleoside phosphate <=> ADP + Deoxynucleoside diphosphate | cytosol | 2.7.4.25, 2.7.4.14, 2.7.4.13 | CP102272_1_2728 | -
ATP:dADP phosphotransferase | ATP + dADP <=> ADP + dATP | cytosol | 2.7.4.6 | CP102272_1_4751 | -
ATP:dGDP phosphotransferase | ATP + dGDP <=> ADP + dGTP | cytosol | 2.7.4.6 | CP102272_1_4751 | -
ATP:dCDP phosphotransferase | ATP + dCDP <=> ADP + dCTP | cytosol | 2.7.4.6 | CP102272_1_4751 | -
ATP:dUDP phosphotransferase | ATP + dUDP <=> ADP + dUTP | cytosol | 2.7.4.6 | CP102272_1_4751 | -
2'-Deoxyadenosine 5'-diphosphate:oxidized-thioredoxin 2'-oxidoreductase | ADP + trdrd => H2O + dADP + trdox | cytosol | 1.17.4.1 | CP102272_1_428 and CP102272_1_429 | -
2'-Deoxyribonucleoside diphosphate:oxidized-thioredoxin 2'-oxidoreductase | H2O + trdox + 2'-Deoxyribonucleoside diphosphate <=> trdrd + Ribonucleoside diphosphate | cytosol | 1.17.4.1 | CP102272_1_428 and CP102272_1_429 | -
2'-Deoxyguanosine 5'-diphosphate:oxidized-thioredoxin 2'-oxidoreductase | GDP + trdrd => H2O + dGDP + trdox | cytosol | 1.17.4.1 | CP102272_1_428 and CP102272_1_429 | -
2'-Deoxyuridine 5'-diphosphate:oxidized-thioredoxin 2'-oxidoreductase | UDP + trdrd => H2O + dUDP + trdox | cytosol | 1.17.4.1 | CP102272_1_428 and CP102272_1_429 | -
2'-Deoxycytidine diphosphate:oxidized-thioredoxin 2'-oxidoreductase | CDP + trdrd => H2O + dCDP + trdox | cytosol | 1.17.4.1 | CP102272_1_428 and CP102272_1_429 | -

Genes: CP102272_1_4922, CP102272_1_5289, CP102272_1_5305, CP102272_1_1935, CP102272_1_3047, CP102272_1_3669, CP102272_1_3867, CP102272_1_3913, CP102272_1_4427, CP102272_1_4473, CP102272_1_4523, CP102272_1_4525, CP102272_1_4739, CP102272_1_4900, CP102272_1_4918, CP102272_1_5247, CP102272_1_5442, CP102272_1_5491, CP102272_1_654, CP102272_1_8, CP102272_1_914, CP102272_1_4751, CP102272_1_428, CP102272_1_429, CP102272_1_2728

Subsystem: pyrimidine deoxyribonucleotides de novo biosynthesis I